One subsystem of AGORA 1.03 Brevibacillus borstelensis AK1, a genome-scale metabolic model of Brevibacillus borstelensis AK1: 18 reactions and 7 genes.

reaction | equation | compartment | EC | gene rule | PMID
Hydrolysis of L-alanyl-L-aspartate | L-alanyl-L-aspartate + Water <=> L-alanine + L-aspartate(1-) | cytosol | - | (g.31926.CDS.1640 or g.31926.CDS.3408 or g.31926.CDS.3882) or (g.31926.CDS.3734 or g.31926.CDS.3750) or (g.31926.CDS.1414 or g.31926.CDS.3184) | -
Hydrolysis of L-alanyl-L-glutamine | L-alanyl-L-glutamine + Water <=> L-alanine + L-glutamine | cytosol | - | (g.31926.CDS.3408 or g.31926.CDS.3882 or g.31926.CDS.1640) or (g.31926.CDS.3734 or g.31926.CDS.3750) or (g.31926.CDS.3184 or g.31926.CDS.1414) | -
Hydrolysis of L-alanyl-L-glutamate | L-alanyl-L-glutamate + Water <=> L-alanine + L-glutamate(1-) | cytosol | - | (g.31926.CDS.1640 or g.31926.CDS.3882 or g.31926.CDS.3408) or (g.31926.CDS.3734 or g.31926.CDS.3750) or (g.31926.CDS.3184 or g.31926.CDS.1414) | -
Hydrolysis of L-alanylglycine | L-alanylglycine + Water <=> L-alanine + Glycine | cytosol | - | (g.31926.CDS.1640 or g.31926.CDS.3408 or g.31926.CDS.3882) or (g.31926.CDS.3750 or g.31926.CDS.3734) or (g.31926.CDS.1414 or g.31926.CDS.3184) | -
Hydrolysis of L-alanyl-L-histidine | L-alanyl-L-histidine + Water <=> L-alanine + L-histidine | cytosol | - | (g.31926.CDS.1640 or g.31926.CDS.3882 or g.31926.CDS.3408) or (g.31926.CDS.3734 or g.31926.CDS.3750) or (g.31926.CDS.1414 or g.31926.CDS.3184) | -
Hydrolysis of L-alanyl-L-leucine | L-alanyl-L-leucine + Water <=> L-alanine + L-leucine | cytosol | - | (g.31926.CDS.3408 or g.31926.CDS.3882 or g.31926.CDS.1640) or (g.31926.CDS.3750 or g.31926.CDS.3734) or (g.31926.CDS.1414 or g.31926.CDS.3184) | -
Hydrolysis of L-alanyl-L-threonine | L-alanyl-L-threonine + Water <=> L-alanine + L-threonine | cytosol | - | (g.31926.CDS.3408 or g.31926.CDS.3882 or g.31926.CDS.1640) or (g.31926.CDS.3750 or g.31926.CDS.3734) or (g.31926.CDS.3184 or g.31926.CDS.1414) | -
Hydrolysis of L-methionyl-L-alanine | Water + L-methionyl-L-alanine <=> L-alanine + L-methionine | cytosol | - | (g.31926.CDS.3882 or g.31926.CDS.3408 or g.31926.CDS.1640) or (g.31926.CDS.3750 or g.31926.CDS.3734) or (g.31926.CDS.1414 or g.31926.CDS.3184) | -
Hydrolysis of Glycyl-L-methionine | Glycyl-L-methionine + Water <=> Glycine + L-methionine | cytosol | - | (g.31926.CDS.1640 or g.31926.CDS.3408 or g.31926.CDS.3882) or (g.31926.CDS.3734 or g.31926.CDS.3750) or (g.31926.CDS.3184 or g.31926.CDS.1414) | -
Hydrolysis of Glycyl-L-asparagine | Glycyl-L-asparagine + Water <=> L-asparagine + Glycine | cytosol | - | (g.31926.CDS.1640 or g.31926.CDS.3882 or g.31926.CDS.3408) or (g.31926.CDS.3734 or g.31926.CDS.3750) or (g.31926.CDS.3184 or g.31926.CDS.1414) | -
Hydrolysis of Glycyl-L-aspartate | Glycyl-L-aspartate + Water <=> L-aspartate(1-) + Glycine | cytosol | - | (g.31926.CDS.3408 or g.31926.CDS.3882 or g.31926.CDS.1640) or (g.31926.CDS.3750 or g.31926.CDS.3734) or (g.31926.CDS.1414 or g.31926.CDS.3184) | -
Hydrolysis of Glycyl-L-glutamine | Glycyl-L-glutamine + Water <=> L-glutamine + Glycine | cytosol | - | (g.31926.CDS.3408 or g.31926.CDS.3882 or g.31926.CDS.1640) or (g.31926.CDS.3750 or g.31926.CDS.3734) or (g.31926.CDS.1414 or g.31926.CDS.3184) | -
Hydrolysis of Glycyl-L-glutamate | Glycyl-L-glutamate + Water <=> L-glutamate(1-) + Glycine | cytosol | - | (g.31926.CDS.3408 or g.31926.CDS.3882 or g.31926.CDS.1640) or (g.31926.CDS.3750 or g.31926.CDS.3734) or (g.31926.CDS.1414 or g.31926.CDS.3184) | -
Hydrolysis of Glycylleucine | Glycylleucine + Water <=> Glycine + L-leucine | cytosol | 3.4.11.2 | (g.31926.CDS.1640 or g.31926.CDS.3882 or g.31926.CDS.3408) or (g.31926.CDS.3734 or g.31926.CDS.3750) or (g.31926.CDS.3184 or g.31926.CDS.1414) | -
Hydrolysis of Glycylphenylalanine | Glycylphenylalanine + Water <=> Glycine + L-phenylalanine | cytosol | 3.4.11.2, 3.4.13 | (g.31926.CDS.3882 or g.31926.CDS.3408 or g.31926.CDS.1640) or (g.31926.CDS.3750 or g.31926.CDS.3734) or (g.31926.CDS.3184 or g.31926.CDS.1414) | -
Hydrolysis of Prolylglycine | Glycylproline + Water <=> Glycine + L-proline | cytosol | 3.4.13.18 | (g.31926.CDS.1640 or g.31926.CDS.3882 or g.31926.CDS.3408) or (g.31926.CDS.3734 or g.31926.CDS.3750) or (g.31926.CDS.3184 or g.31926.CDS.1414) | -
Hydrolysis of Glycyl-L-tyrosine | Glycyl-L-tyrosine + Water <=> Glycine + L-tyrosine | cytosol | - | (g.31926.CDS.1640 or g.31926.CDS.3882 or g.31926.CDS.3408) or (g.31926.CDS.3734 or g.31926.CDS.3750) or (g.31926.CDS.3184 or g.31926.CDS.1414) | -
Gly-Cys aminopeptidase | Gly-Cys + Water => L-cysteine + Glycine | cytosol | - | (g.31926.CDS.3408 or g.31926.CDS.3882 or g.31926.CDS.1640) or (g.31926.CDS.3734 or g.31926.CDS.3750) or (g.31926.CDS.3184 or g.31926.CDS.1414) | -

Subsystem: Peptide metabolism